Path2Models BMID000000140208: Thiamine metabolism
Organism: Yersinia pseudotuberculosis serotype O:3 (strain YPIII)
12 reactions and 11 genes.
The model assigns no subsystems; reactions are grouped by the KEGG pathway of their KEGG reaction, so a group may be only a fragment of its pathway. Arrows are two-way because the pipeline did not curate directions.

- L-cysteine zwitterion + [Enzyme]-cysteine ⇌ L-alanine zwitterion + [Enzyme]-S-sulfanylcysteine in the intracellular. L-cysteine:[ThiI] sulfurtransferase (EC 2.8.1.7), encoded by YPK_1276 or YPK_1851 or YPK_2115.
- [Enzyme]-S-sulfanylcysteine + C15813 ⇌ C15814 in the intracellular. R07461, encoded by YPK_3250.
- 2-Methyl-4-amino-5-hydroxymethylpyrimidine diphosphate + ADP ⇌ ATP + 4-amino-2-methyl-5-phosphonatomethylpyrimidine(2-) in the intracellular. ATP:4-amino-2-methyl-5-phosphomethylpyrimidine phosphotransferase (EC 2.7.4.7), encoded by YPK_1321.
- H(+) + ADP + 4-amino-2-methyl-5-phosphonatomethylpyrimidine(2-) ⇌ ATP + 4-amino-5-hydroxymethyl-2-methylpyrimidine in the intracellular. ATP:4-amino-5-hydroxymethyl-2-methylpyrimidine 5-phosphotransferase (EC 2.7.1.49), encoded by YPK_1321.
- 4-amino-5-hydroxymethyl-2-methylpyrimidine ⇌ 5-amino-1-(5-phosphonato-D-ribosyl)imidazol-3-ium in the intracellular. R03472, encoded by YPK_0347.
- H(+) + 2-Methyl-4-amino-5-hydroxymethylpyrimidine diphosphate + 4-methyl-5-(2-phosphonatooxyethyl)thiazole(2-) ⇌ diphosphate(3-) + thiamine(1+) monophosphate(2-) in the intracellular. 2-methyl-4-amino-5-hydroxymethylpyrimidine-diphosphate:4-methyl-5-(2-phosphoethyl)-thiazole 2-methyl-4-aminopyridine-5-methenyltransferase (EC 2.5.1.3), encoded by YPK_0346.
- diphosphate(3-) + C15813 ⇌ C15810 + ATP in the intracellular. ATP:[ThiS] adenylyltransferase (EC 2.7.7.73), encoded by YPK_0345.
- ATP + thiamine(1+) monophosphate(2-) ⇌ ADP + Thiamine diphosphate in the intracellular. ATP:thiamin-phosphate phosphotransferase (EC 2.7.4.16), encoded by YPK_3255.
- H2O + Thiamine diphosphate ⇌ H(+) + thiamine(1+) monophosphate(2-) + phosphate in the intracellular. Thiamin diphosphate phosphohydrolase (EC 3.6.1.15), encoded by YPK_3255.
- H(+) + thiamine(1+) monophosphate(2-) + ADP ⇌ ATP + Thiamine in the intracellular. ATP:thiamine phosphotransferase (EC 2.7.1.89), encoded by YPK_1699.
- H2O + thiamine(1+) monophosphate(2-) ⇌ phosphate + Thiamine in the intracellular. thiamin monophosphate phosphohydrolase (EC 3.1.3.-), encoded by YPK_1699.
- H(+) + pyruvate + D-glyceraldehyde 3-phosphate ⇌ CO(2) + 1-deoxy-D-xylulose 5-phosphate(2-) in the intracellular. 1-Deoxy-D-xylulose-5-phosphate pyruvate-lyase (carboxylating) (EC 2.2.1.7), encoded by YPK_3253.